One subsystem of agita_genomic (mishakula-group/Dechloromonas_agitata_GSM), a genome-scale metabolic model of an organism or community that the file does not name: 44 reactions and 4 genes.

- ATP-c0 + CoA-c0 + Butyrate => PPi-c0 + H+-c0 + AMP-c0 + Butyryl-CoA-c0 in the cytosol. Butanoate:CoA ligase (AMP-forming) (EC 6.2.1.3), encoded by NZ_KI912532_1_2278586_2280244 or NZ_KI912532_1_615450_613840.
- ATP-c0 + CoA-c0 + Fatty acid (Iso-C16-c0 <=> PPi-c0 + H+-c0 + AMP-c0 + Iso-C16:1 CoA in the cytosol. fatty-acid--CoA ligase (Iso-C16:1) (EC 6.2.1.3), encoded by NZ_KI912532_1_2278586_2280244 or NZ_KI912532_1_615450_613840.
- ATP-c0 + CoA-c0 + Fatty acid (Anteiso-C17-c0 <=> PPi-c0 + H+-c0 + AMP-c0 + Anteiso-C17:1 CoA in the cytosol. fatty-acid--CoA ligase (anteiso-C17:1) (EC 6.2.1.3), encoded by NZ_KI912532_1_2278586_2280244 or NZ_KI912532_1_615450_613840.
- ATP-c0 + CoA-c0 + Fatty acid (Iso-C17-c0 <=> PPi-c0 + H+-c0 + AMP-c0 + Iso-C17:1 CoA in the cytosol. fatty-acid--CoA ligase (Iso-C17:1) (EC 6.2.1.3), encoded by NZ_KI912532_1_2278586_2280244 or NZ_KI912532_1_615450_613840.
- H2O-c0 + NADP-c0 + 2,5-Dioxopentanoate <=> 2 H+-c0 + 2-Oxoglutarate-c0 + NADPH-c0 in the cytosol. 2,5-dioxopentanoate:NADP+ 5-oxidoreductase (EC 1.2.1.26), encoded by NZ_KI912532_1_1338042_1336603 or NZ_KI912532_1_1972421_1970919.
- 2 H+-c0 + NADH-c0 + beta-Alanine-c0 <=> H2O-c0 + NAD-c0 + 3-Aminopropanal-c0 in the cytosol. 3-aminopropanal:NAD+ oxidoreductase (EC 1.2.1.5), encoded by NZ_KI912532_1_1338042_1336603 or NZ_KI912532_1_1972421_1970919.
- H2O-c0 + NAD-c0 + Acetaldehyde-c0 => 2 H+-c0 + NADH-c0 + Acetate-c0 in the cytosol. Acetaldehyde:NAD+ oxidoreductase (EC 1.2.1.5), encoded by NZ_KI912532_1_1338042_1336603 or NZ_KI912532_1_1972421_1970919.
- H2O-c0 + NAD-c0 + 2-Propyn-1-al <=> 2 H+-c0 + NADH-c0 + Propynoate in the cytosol. 2-Propyn-1-al:NAD+ oxidoreductase (EC 1.2.1.3, 1.1.1.70), encoded by NZ_KI912532_1_1338042_1336603 or NZ_KI912532_1_1972421_1970919.
- H2O-c0 + NAD-c0 + 4-Trimethylammoniobutanal <=> 2 H+-c0 + NADH-c0 + gamma-butyrobetaine-c0 in the cytosol. 4-Trimethylammoniobutanal:NAD+ 1-oxidoreductase (EC 1.2.1.47), encoded by NZ_KI912532_1_1338042_1336603 or NZ_KI912532_1_1972421_1970919.
- H2O-c0 + NAD-c0 + Protocatechuatealdehyde-c0 <=> 2 H+-c0 + NADH-c0 + Homoprotocatechuate-c0 in the cytosol. 3,4-Dihydroxyphenylacetaldehyde:NAD+ oxidoreductase (EC 1.2.1.29), encoded by NZ_KI912532_1_1338042_1336603 or NZ_KI912532_1_1972421_1970919.
- H2O-c0 + NAD-c0 + 3-Oxo-2-methylpropanoate-c0 <=> 2 H+-c0 + NADH-c0 + Methylmalonate-c0 in the cytosol. (S)-Methylmalonate semialdehyde:NAD+ oxidoreductase (EC 1.2.1.3, 1.1.1.70), encoded by NZ_KI912532_1_1338042_1336603 or NZ_KI912532_1_1972421_1970919.
- H2O-c0 + NAD-c0 + Imidazole acetaldehyde-c0 <=> 2 H+-c0 + NADH-c0 + 4-Imidazoleacetate-c0 in the cytosol. Imidazole acetaldehyde:NAD+ oxidoreductase (EC 1.2.1.3, 1.1.1.70), encoded by NZ_KI912532_1_1338042_1336603 or NZ_KI912532_1_1972421_1970919.
- H2O-c0 + NAD-c0 + 3alpha,7alpha-Dihydroxy-5beta-cholestan-26-al <=> 2 H+-c0 + NADH-c0 + 3alpha,7alpha-Dihydroxy-5beta-cholestanate in the cytosol. 3alpha,7alpha-Dihydroxy-5beta-cholestan-26-al:NAD+ oxidoreductase (EC 1.2.1.3, 1.1.1.70), encoded by NZ_KI912532_1_1338042_1336603 or NZ_KI912532_1_1972421_1970919.
- H2O-c0 + NAD-c0 + 3,4-Dihydroxymandelaldehyde-c0 <=> 2 H+-c0 + NADH-c0 + Dihydroxymandelic acid in the cytosol. 3,4-Dihydroxymandelaldehyde:NAD+ oxidoreductase (EC 1.2.1.5), encoded by NZ_KI912532_1_1338042_1336603 or NZ_KI912532_1_1972421_1970919.
- H2O-c0 + NAD-c0 + 3-Methoxy-4-hydroxyphenylglycolaldehyde <=> 2 H+-c0 + NADH-c0 + Vanillylmandelic acid in the cytosol. 3-Methoxy-4-hydroxyphenylglycolaldehyde:NAD+ oxidoreductase (EC 1.2.1.5), encoded by NZ_KI912532_1_1338042_1336603 or NZ_KI912532_1_1972421_1970919.
- H2O-c0 + NAD-c0 + 5-Hydroxyindoleacetaldehyde-c0 <=> 2 H+-c0 + NADH-c0 + 5-Hydroxyindoleacetate in the cytosol. 5-Hydroxyindoleacetaldehyde:NAD+ oxidoreductase (EC 1.2.1.3, 1.1.1.70), encoded by NZ_KI912532_1_1338042_1336603 or NZ_KI912532_1_1972421_1970919.
- H2O-c0 + NAD-c0 + N4-Acetylaminobutanal-c0 <=> 2 H+-c0 + NADH-c0 + 4-Acetamidobutanoate-c0 in the cytosol. N4-Acetylaminobutanal:NAD+ oxidoreductase (EC 1.2.1.3, 1.1.1.70), encoded by NZ_KI912532_1_1338042_1336603 or NZ_KI912532_1_1972421_1970919.
- H2O-c0 + NAD-c0 + 2-Chloroethanal <=> 2 H+-c0 + NADH-c0 + Chloroacetic acid in the cytosol. Chloroacetaldehyde:NAD+ oxidoreductase (EC 1.2.1.3, 1.1.1.70), encoded by NZ_KI912532_1_1338042_1336603 or NZ_KI912532_1_1972421_1970919.
- H2O-c0 + NAD-c0 + Perillaldehyde <=> 2 H+-c0 + NADH-c0 + Perillic acid in the cytosol. Aldehyde:NAD+ oxidoreductase (EC 1.2.1.3, 1.1.1.70), encoded by NZ_KI912532_1_1338042_1336603 or NZ_KI912532_1_1972421_1970919.
- H2O-c0 + NAD-c0 + octanal-c0 <=> 2 H+-c0 + NADH-c0 + octanoate-c0 in the cytosol. 1-octanal dehydrogenase (NAD+) (EC 1.2.1.3, 1.1.1.70), encoded by NZ_KI912532_1_1338042_1336603 or NZ_KI912532_1_1972421_1970919.
- H2O-c0 + NAD-c0 + octanal-c0 <=> 2 H+-c0 + NADH-c0 + octanoate-c0 in the cytosol. fatty aldehyde dehydrogenase (EC 1.2.1.3, 1.1.1.70), encoded by NZ_KI912532_1_1338042_1336603 or NZ_KI912532_1_1972421_1970919.
- H2O-c0 + NAD-c0 + 3-Butyn-1-al <=> 2 H+-c0 + NADH-c0 + 3-Butynoate in the cytosol. 3-Butyn-1-al:NAD+ oxidoreductase (EC 1.2.1.3, 1.1.1.70), encoded by NZ_KI912532_1_1338042_1336603 or NZ_KI912532_1_1972421_1970919.
- ATP-c0 + CoA-c0 + octanoate-c0 => PPi-c0 + H+-c0 + AMP-c0 + Octanoyl-CoA-c0 in the cytosol. octanoyl-CoA ligase (EC 6.2.1.3), encoded by NZ_KI912532_1_2278586_2280244 or NZ_KI912532_1_615450_613840.
- H2O-c0 + NAD-c0 + D-Glyceraldehyde-c0 => 2 H+-c0 + NADH-c0 + Glycerate-c0 in the cytosol. D-Glyceraldehyde:NAD+ oxidoreductase (EC 1.2.1.3, 1.1.1.70), encoded by NZ_KI912532_1_1338042_1336603 or NZ_KI912532_1_1972421_1970919.
- H2O-c0 + NADP-c0 + 4-Aminobutanal-c0 => 2 H+-c0 + NADPH-c0 + GABA-c0 in the cytosol. 4-Aminobutyraldehyde:NAD+ oxidoreductase (EC 1.2.1.3, 1.1.1.70), encoded by NZ_KI912532_1_1338042_1336603 or NZ_KI912532_1_1972421_1970919.
- H2O-c0 + NAD-c0 + 4-Aminobutanal-c0 => 2 H+-c0 + NADH-c0 + GABA-c0 in the cytosol. 4-aminobutanal:NAD+ 1-oxidoreductase (EC 1.2.1.3, 1.1.1.70), encoded by NZ_KI912532_1_1338042_1336603 or NZ_KI912532_1_1972421_1970919.
- H2O-c0 + NAD-c0 + Indoleacetaldehyde-c0 => 2 H+-c0 + NADH-c0 + Indoleacetate-c0 in the cytosol. Indole-3-acetaldehyde:NAD+ oxidoreductase (EC 1.2.1.3, 1.1.1.70), encoded by NZ_KI912532_1_1338042_1336603 or NZ_KI912532_1_1972421_1970919. Closed in the default model.
- ATP-c0 + CoA-c0 + Palmitate-c0 => PPi-c0 + H+-c0 + AMP-c0 + Palmitoyl-CoA-c0 in the cytosol. Palmitate:CoA ligase (AMP-forming) (EC 6.2.1.3), encoded by NZ_KI912532_1_2278586_2280244 or NZ_KI912532_1_615450_613840.
- ATP-c0 + CoA-c0 + fa12 => PPi-c0 + AMP-c0 + fa12coa in the cytosol. FACOAL170(anteiso) (EC 6.2.1.3), encoded by NZ_KI912532_1_2278586_2280244 or NZ_KI912532_1_615450_613840.
- ATP-c0 + CoA-c0 + fa11 => PPi-c0 + AMP-c0 + fa11coa in the cytosol. FACOAL170(ISO) (EC 6.2.1.3), encoded by NZ_KI912532_1_2278586_2280244 or NZ_KI912532_1_615450_613840.
- ATP-c0 + CoA-c0 + Myristic acid => PPi-c0 + H+-c0 + AMP-c0 + Myristoyl-CoA-c0 in the cytosol. acyl-coenzyme A ligase (EC 6.2.1.3), encoded by NZ_KI912532_1_2278586_2280244 or NZ_KI912532_1_615450_613840.
- ATP-c0 [cytosol] + CoA-c0 [cytosol] + H+-e0 [extracellular] + Decanoate [extracellular] => PPi-c0 [cytosol] + 2 H+-c0 [cytosol] + AMP-c0 [cytosol] + Decanoyl-CoA-c0 [cytosol]. fatty-acid-CoA ligase (decanoate transport via vectoral Co-A coupling) (EC 6.2.1.3), encoded by NZ_KI912532_1_2278586_2280244 or NZ_KI912532_1_615450_613840.
- ATP-c0 [cytosol] + CoA-c0 [cytosol] + H+-e0 [extracellular] + ddca [extracellular] => PPi-c0 [cytosol] + 2 H+-c0 [cytosol] + AMP-c0 [cytosol] + Lauroyl-CoA-c0 [cytosol]. fatty-acid-CoA ligase (dodecanoate transport via vectoral Co-A coupling) (EC 6.2.1.3), encoded by NZ_KI912532_1_2278586_2280244 or NZ_KI912532_1_615450_613840.
- ATP-c0 [cytosol] + CoA-c0 [cytosol] + H+-e0 [extracellular] + Myristic acid [extracellular] => PPi-c0 [cytosol] + 2 H+-c0 [cytosol] + AMP-c0 [cytosol] + Myristoyl-CoA-c0 [cytosol]. fatty-acid-CoA ligase (tetradecanoate transport via vectoral Co-A coupling) (EC 6.2.1.3), encoded by NZ_KI912532_1_2278586_2280244 or NZ_KI912532_1_615450_613840.
- ATP-c0 [cytosol] + CoA-c0 [cytosol] + H+-e0 [extracellular] + tetradecenoate [extracellular] => PPi-c0 [cytosol] + H+-c0 [cytosol] + AMP-c0 [cytosol] + Tetradecenoyl-CoA [cytosol]. fatty-acid-CoA ligase (tetradecenoate transport via vectoral Co-A coupling) (EC 6.2.1.3), encoded by NZ_KI912532_1_2278586_2280244 or NZ_KI912532_1_615450_613840.
- ATP-c0 [cytosol] + CoA-c0 [cytosol] + H+-e0 [extracellular] + Palmitate-e0 [extracellular] => PPi-c0 [cytosol] + 2 H+-c0 [cytosol] + AMP-c0 [cytosol] + Palmitoyl-CoA-c0 [cytosol]. fatty-acid-CoA ligase (hexadecanoate transport via vectoral Co-A coupling) (EC 6.2.1.3), encoded by NZ_KI912532_1_2278586_2280244 or NZ_KI912532_1_615450_613840.
- ATP-c0 [cytosol] + CoA-c0 [cytosol] + H+-e0 [extracellular] + hexadecenoate [extracellular] => PPi-c0 [cytosol] + H+-c0 [cytosol] + AMP-c0 [cytosol] + Hexadecenoyl-CoA [cytosol]. fatty-acid-CoA ligase (hexadecenoate transport via vectoral Co-A coupling) (EC 6.2.1.3), encoded by NZ_KI912532_1_2278586_2280244 or NZ_KI912532_1_615450_613840.
- ATP-c0 [cytosol] + CoA-c0 [cytosol] + H+-e0 [extracellular] + ocdca-e0 [extracellular] => PPi-c0 [cytosol] + 2 H+-c0 [cytosol] + AMP-c0 [cytosol] + strcoa-c0 [cytosol]. fatty-acid-CoA ligase (octadecanoate transport via vectoral Co-A coupling) (EC 6.2.1.3), encoded by NZ_KI912532_1_2278586_2280244 or NZ_KI912532_1_615450_613840.
- ATP-c0 [cytosol] + CoA-c0 [cytosol] + H+-e0 [extracellular] + octadecenoate [extracellular] => PPi-c0 [cytosol] + H+-c0 [cytosol] + AMP-c0 [cytosol] + Octadecenoyl-CoA [cytosol]. fatty-acid-CoA ligase (octadecenoate transport via vectoral Co-A coupling) (EC 6.2.1.3), encoded by NZ_KI912532_1_2278586_2280244 or NZ_KI912532_1_615450_613840.
- ATP-c0 [cytosol] + CoA-c0 [cytosol] + H+-e0 [extracellular] + Hexanoate-e0 [extracellular] => PPi-c0 [cytosol] + 2 H+-c0 [cytosol] + AMP-c0 [cytosol] + Hexanoyl-CoA [cytosol]. fatty-acid-CoA ligase (hexanoate transport via vectoral Co-A coupling) (EC 6.2.1.3), encoded by NZ_KI912532_1_2278586_2280244 or NZ_KI912532_1_615450_613840.
- ATP-c0 [cytosol] + CoA-c0 [cytosol] + H+-e0 [extracellular] + octanoate-e0 [extracellular] => PPi-c0 [cytosol] + 2 H+-c0 [cytosol] + AMP-c0 [cytosol] + Octanoyl-CoA-c0 [cytosol]. fatty-acid-CoA ligase (octanoate transport via vectoral Co-A coupling) (EC 6.2.1.3), encoded by NZ_KI912532_1_2278586_2280244 or NZ_KI912532_1_615450_613840.
- ATP-c0 + CoA-c0 + ocdca-c0 => PPi-c0 + H+-c0 + AMP-c0 + strcoa-c0 in the cytosol. acyl-coenzyme A ligase (EC 6.2.1.3), encoded by NZ_KI912532_1_2278586_2280244 or NZ_KI912532_1_615450_613840.
- ATP-c0 + CoA-c0 + ddca => PPi-c0 + H+-c0 + AMP-c0 + Lauroyl-CoA-c0 in the cytosol. acyl-coenzyme A ligase (EC 6.2.1.3), encoded by NZ_KI912532_1_2278586_2280244 or NZ_KI912532_1_615450_613840.
- ATP-c0 + CoA-c0 + Decanoate => PPi-c0 + H+-c0 + AMP-c0 + Decanoyl-CoA-c0 in the cytosol. fatty-acid--CoA ligase (decanoate), peroxisomal (EC 6.2.1.3), encoded by NZ_KI912532_1_2278586_2280244 or NZ_KI912532_1_615450_613840.

Genes: NZ_KI912532_1_1338042_1336603, NZ_KI912532_1_1972421_1970919, NZ_KI912532_1_2278586_2280244, NZ_KI912532_1_615450_613840

Subsystem: fatty acid alpha-oxidation II